One subsystem of EMBL GEMs Dialister micraerophilus DSM 19965, a genome-scale metabolic model of Dialister micraerophilus DSM 19965: 5 reactions and 5 genes.
The model file names no subsystems; reactions are grouped by the subsystem or pathway that their identifiers have in BiGG, VMH, KEGG or MetaCyc, so a group may be only a fragment of its pathway.

1. Aspartate kinase, EC 2.7.2.4
   L-Aspartate + ATP <-> 4-Phospho-L-aspartate + ADP  (cytosol)
   Genes: WP_035062752.1

2. Diaminopimelate epimerase, EC 5.1.1.7
   LL-2,6-Diaminoheptanedioate <-> Meso-2,6-Diaminoheptanedioate  (cytosol)
   Genes: WP_035062490.1

3. Diaminopimelate decarboxylase, EC 4.1.1.20
   Meso-2,6-Diaminoheptanedioate + H+ -> CO2 + L-Lysine  (cytosol)
   Genes: WP_007556445.1

4. Dihydrodipicolinate synthase
   L-Aspartate 4-semialdehyde + Pyruvate -> 2,3-Dihydrodipicolinate + H+ + 2 H2O  (cytosol)
   Genes: WP_007555492.1

5. Dihydrodipicolinate reductase (NADPH), EC 1.3.1.26
   2,3-Dihydrodipicolinate + H+ + NADPH -> NADP+ + 2,3,4,5-Tetrahydrodipicolinate  (cytosol)
   Genes: WP_035062531.1

Subsystem: Threonine and Lysine Metabolism